adenine and adenosine salvage III in Phytophthora infestans
Subsystem of phaeogem Phytophthora infestans, a genome-scale metabolic model of Phytophthora infestans. It holds 4 reactions and 10 genes.

reaction | equation | compartment | EC | gene rule | PMID
ADENODEAMIN-RXN: adenosine deaminase | adenosine + H2O + H+ -> inosine + ammonium | cytosol | - | (PITG_16336T0) or (PITG_10903T0 and PITG_03615T0) or (PITG_07316T0) or (PITG_10903T0) or (PITG_20401T0) or (PITG_20614T0 and PITG_06977T0) or (PITG_03615T0) | -
INOPHOSPHOR-RXN: inosine:orthophosphate ribosyltransferase | inosine + phosphate <-> hypoxanthine + α-D-ribose-1-phosphate | cytosol | - | PITG_16203T0 and PITG_17711T0 | -
HYPOXANPRIBOSYLTRAN-RXN: IMP:pyrophosphate phosphoribosyltransferase | hypoxanthine + 5-phospho-α-D-ribose 1-diphosphate -> IMP + diphosphate | cytosol | - | PITG_16856T0 | -
ADENPHOSPHOR-RXN: Adenosine:orthophosphate ribosyltransferase | adenosine + phosphate <-> adenine + α-D-ribose-1-phosphate | cytosol | - | PITG_16203T0 and PITG_17711T0 | -

Genes: PITG_16336T0, PITG_10903T0, PITG_03615T0, PITG_07316T0, PITG_20401T0, PITG_20614T0, PITG_06977T0, PITG_16203T0, PITG_17711T0, PITG_16856T0